De Novo Triacylglycerol Biosynthesis TG(22:4(7Z,10Z,13Z,16Z)/18:3(6Z,9Z,12Z)/18:3(9Z,12Z,15Z)) (SMP0157588)

Organism: Bos taurus
Category: Metabolite Pathway / Metabolic
Propagated by homology from SMP0025349

Description
A triglyceride (TG, triacylglycerol, TAG, or triacylglyceride) is an ester derived from glycerol and three fatty acids. Triglycerides are the main constituents of body fat in humans and other animals, as well as vegetable fat. They are also present in the blood to enable the bidirectional transference of adipose fat and blood glucose from the liver, and are a major component of human skin oils. (Wikipedia) De novo biosynthesis of triglycerides is also known as the phosphatidic acid pathway, and it is mainly associated with the liver and adipose tissue. All membrane-localized enzymes are coloured dark green in the image. First, dihydroxyacetone phosphate (or glycerone phosphate) from glycolysis is used by the cytosolic enzyme glycerol-3-phosphate dehydrogenase [NAD(+)] to synthesize sn-glycerol 3-phosphate. Second, the mitochondrial outer membrane enzyme glycerol-3-phosphate acyltransferase esterifies an acyl-group to the sn-1 position of sn-glycerol 3-phosphate to form 1-acyl-sn-glycerol 3-phosphate (lysophosphatidic acid or LPA). The next three steps are localized to the endoplasmic reticulum membrane. The enzyme 1-acyl-sn-glycerol-3-phosphate acyltransferase converts LPA into phosphatidic acid (1,2-diacyl-sn-glycerol 3-phosphate) by esterifying an acyl-group to the sn-2 position of the glycerol backbone. Next, magnesium-dependent phosphatidate phosphatase catalyzes the conversion of phosphatidic acid into diacylglycerol. Last, the enzyme diacylglycerol O-acyltransferase synthesizes triacylglycerol from diacylglycerol and a fatty acyl-CoA.

Proteins
Glycerol-3-phosphate dehydrogenase [NAD(+)], cytoplasmic (GPD1, Q5EA88)

Metabolites
Adrenoyl-CoA; Coenzyme A; DG(22:4(7Z,10Z,13Z,16Z)/18:3(6Z,9Z,12Z)/0:0); Dihydroxyacetone phosphate; Glycerol 3-phosphate; Hydrogen Ion; LysoPA(22:4(7Z,10Z,13Z,16Z)/0:0); NAD; NADH; PA(22:4(7Z,10Z,13Z,16Z)/18:3(6Z,9Z,12Z)); Phosphate; TG(22:4(7Z,10Z,13Z,16Z)/18:3(6Z,9Z,12Z)/18:3(9Z,12Z,15Z)); Water; α-Linolenoyl-CoA; γ-Linolenoyl-CoA

Reactions among these elements
1. Dihydroxyacetone phosphate + NADH => Glycerol 3-phosphate + NAD; catalysed by Glycerol-3-phosphate dehydrogenase [NAD(+)], cytoplasmic (GPD1)
2. Adrenoyl-CoA + Glycerol 3-phosphate => Coenzyme A + LysoPA(22:4(7Z,10Z,13Z,16Z)/0:0); catalysed by Glycerol-3-phosphate acyltransferase (GNPAT)
3. LysoPA(22:4(7Z,10Z,13Z,16Z)/0:0) + γ-Linolenoyl-CoA => Coenzyme A + PA(22:4(7Z,10Z,13Z,16Z)/18:3(6Z,9Z,12Z)); catalysed by 1-Acyl-sn-glycerol-3-phosphate acyltransferase
4. PA(22:4(7Z,10Z,13Z,16Z)/18:3(6Z,9Z,12Z)) + Water => DG(22:4(7Z,10Z,13Z,16Z)/18:3(6Z,9Z,12Z)/0:0) + Phosphate; catalysed by Phosphatidate phosphatase
5. DG(22:4(7Z,10Z,13Z,16Z)/18:3(6Z,9Z,12Z)/0:0) + α-Linolenoyl-CoA => TG(22:4(7Z,10Z,13Z,16Z)/18:3(6Z,9Z,12Z)/18:3(9Z,12Z,15Z)) + Coenzyme A; catalysed by Diacylglycerol O-acyltransferase

References
PMID 16305752, PMID 16276094, PMID 11860120, PMID 19393038, PMID 11827942, PMID 12077321